Carnobacterium_maltaromaticum_A35_bc79_testmultiplegenomes (TheMEMOLab/SalmonMicrobialGenomeAtlas_SMGA): Alanine and aspartate metabolism
Organism: Carnobacterium maltaromaticum
10 reactions and 19 genes.

- L-alanine + glyoxylate => Glycine + Pyruvate in the cytosol. Alanine glyoxylate aminotransferase (irreversible) (EC 2.6.1.44), encoded by Carnobacterium_maltaromaticum_A35_bc79__testmultiplegenomes.RAST.CDS.2041 or Carnobacterium_maltaromaticum_A35_bc79__testmultiplegenomes.RAST.CDS.2042.
- L-alanine + H2O + NAD+ <=> H+ + NADH + Ammonium + Pyruvate in the cytosol. Alanine dehydrogenase (EC 1.4.1.1), encoded by Carnobacterium_maltaromaticum_A35_bc79__testmultiplegenomes.RAST.CDS.666 or Carnobacterium_maltaromaticum_A35_bc79__testmultiplegenomes.RAST.CDS.1151.
- L-alanine <=> D-alanine in the cytosol. Alanine Racemase (EC 5.1.1.1), encoded by Carnobacterium_maltaromaticum_A35_bc79__testmultiplegenomes.RAST.CDS.738.
- 2 D-alanine + ATP => ADP + D-Alanyl-D-alanine + H+ + phosphate in the cytosol. D-alanine--D-alanine ligase (EC 6.3.2.4), encoded by Carnobacterium_maltaromaticum_A35_bc79__testmultiplegenomes.RAST.CDS.3285 or Carnobacterium_maltaromaticum_A35_bc79__testmultiplegenomes.RAST.CDS.3284 or Carnobacterium_maltaromaticum_A35_bc79__testmultiplegenomes.RAST.CDS.729.
- N(omega)-(L-Arginino)succinate <=> L-arginine + Fumarate in the cytosol. Argininosuccinate Lyase (EC 4.3.2.1), encoded by Carnobacterium_maltaromaticum_A35_bc79__testmultiplegenomes.RAST.CDS.2253 or Carnobacterium_maltaromaticum_A35_bc79__testmultiplegenomes.RAST.CDS.2254 or Carnobacterium_maltaromaticum_A35_bc79__testmultiplegenomes.RAST.CDS.2252.
- L-aspartate + ATP + L-citrulline => AMP + N(omega)-(L-Arginino)succinate + H+ + Diphosphate in the cytosol. Argininosuccinate Synthase (EC 6.3.4.5), encoded by Carnobacterium_maltaromaticum_A35_bc79__testmultiplegenomes.RAST.CDS.2255.
- L-aspartate + ATP + L-glutamine + H2O => AMP + L-asparagine + L-glutamate + H+ + Diphosphate in the cytosol. Asparagine Synthase (Glutamine-Hydrolysing) (EC 6.3.5.4), encoded by Carnobacterium_maltaromaticum_A35_bc79__testmultiplegenomes.RAST.CDS.2731.
- L-asparagine + H2O => L-aspartate + Ammonium in the cytosol. L-Asparagine Amidohydrolase / Cyanoamino Acid Metabolism / Nitrogen Metabolism Ec:3.5.1.1 Ec:3.5.1.38, encoded by Carnobacterium_maltaromaticum_A35_bc79__testmultiplegenomes.RAST.CDS.606.
- L-aspartate + ATP + Ammonium => AMP + L-asparagine + H+ + Diphosphate in the cytosol. asparagine synthetase (EC 6.3.1.1, 6.3.5.4), encoded by Carnobacterium_maltaromaticum_A35_bc79__testmultiplegenomes.RAST.CDS.3369.
- 2-Oxoglutarate + L-aspartate <=> L-glutamate + Oxaloacetate in the cytosol. Aspartate Transaminase (EC 2.6.1.1), encoded by Carnobacterium_maltaromaticum_A35_bc79__testmultiplegenomes.RAST.CDS.364 or Carnobacterium_maltaromaticum_A35_bc79__testmultiplegenomes.RAST.CDS.1860 or Carnobacterium_maltaromaticum_A35_bc79__testmultiplegenomes.RAST.CDS.363 or Carnobacterium_maltaromaticum_A35_bc79__testmultiplegenomes.RAST.CDS.2356.

Genes: Carnobacterium_maltaromaticum_A35_bc79__testmultiplegenomes.RAST.CDS.2041, Carnobacterium_maltaromaticum_A35_bc79__testmultiplegenomes.RAST.CDS.2042, Carnobacterium_maltaromaticum_A35_bc79__testmultiplegenomes.RAST.CDS.3285, Carnobacterium_maltaromaticum_A35_bc79__testmultiplegenomes.RAST.CDS.3284, Carnobacterium_maltaromaticum_A35_bc79__testmultiplegenomes.RAST.CDS.729, Carnobacterium_maltaromaticum_A35_bc79__testmultiplegenomes.RAST.CDS.666, Carnobacterium_maltaromaticum_A35_bc79__testmultiplegenomes.RAST.CDS.1151, Carnobacterium_maltaromaticum_A35_bc79__testmultiplegenomes.RAST.CDS.738, Carnobacterium_maltaromaticum_A35_bc79__testmultiplegenomes.RAST.CDS.2253, Carnobacterium_maltaromaticum_A35_bc79__testmultiplegenomes.RAST.CDS.2254, Carnobacterium_maltaromaticum_A35_bc79__testmultiplegenomes.RAST.CDS.2252, Carnobacterium_maltaromaticum_A35_bc79__testmultiplegenomes.RAST.CDS.2255, Carnobacterium_maltaromaticum_A35_bc79__testmultiplegenomes.RAST.CDS.2731, Carnobacterium_maltaromaticum_A35_bc79__testmultiplegenomes.RAST.CDS.3369, Carnobacterium_maltaromaticum_A35_bc79__testmultiplegenomes.RAST.CDS.364, Carnobacterium_maltaromaticum_A35_bc79__testmultiplegenomes.RAST.CDS.1860, Carnobacterium_maltaromaticum_A35_bc79__testmultiplegenomes.RAST.CDS.363, Carnobacterium_maltaromaticum_A35_bc79__testmultiplegenomes.RAST.CDS.2356, Carnobacterium_maltaromaticum_A35_bc79__testmultiplegenomes.RAST.CDS.606